Purine and Pyrimidine Biosynthesis in an organism or community that the file does not name
Subsystem of SRR9275450.asm1 (Gibbons-Lab/2021_microbiome_course_data), a genome-scale metabolic model of an organism or community that the file does not name. It holds 28 reactions and 32 genes.
The model file names no subsystems; reactions are grouped by the subsystem or pathway that their identifiers have in BiGG, VMH, KEGG or MetaCyc, so a group may be only a fragment of its pathway.

1. Adenylosuccinate synthase (ADSS), EC 6.3.4.4
   L-Aspartate + GTP + IMP → N6-(1,2-Dicarboxyethyl)-AMP + GDP + 2 H+ + Phosphate  (cytosol)
   Genes: k141_64_11
   Rhea 15753, 15754; KEGG R01135; MetaNetX MNXR95495

2. Adenylsuccinate lyase (ADSL1r), EC 4.3.2.2
   N6-(1,2-Dicarboxyethyl)-AMP ⇌ AMP + Fumarate  (cytosol)
   Genes: k141_27_51 or k141_68_64
   Rhea 16853, 16854; KEGG R01083; MetaNetX MNXR95493

3. Adenylosuccinate lyase (ADSL2r), EC 4.3.2.2
   (S)-2-[5-Amino-1-(5-phospho-D-ribosyl)imidazole-4-carboxamido]succinate ⇌ 5-Amino-1-(5-Phospho-D-ribosyl)imidazole-4-carboxamide + Fumarate  (cytosol)
   Genes: k141_27_51 or k141_68_64
   Rhea 23920, 23921; KEGG R04559; MetaNetX MNXR108966

4. Phosphoribosylaminoimidazolecarboxamide formyltransferase (AICART), EC 2.1.2.3
   10-Formyltetrahydrofolate + 5-Amino-1-(5-Phospho-D-ribosyl)imidazole-4-carboxamide ⇌ 5-Formamido-1-(5-phospho-D-ribosyl)imidazole-4-carboxamide + 5,6,7,8-Tetrahydrofolate  (cytosol)
   Genes: k141_11_26
   Rhea 22192, 22193; KEGG R04560; MetaNetX MNXR95639

5. IMP cyclohydrolase (IMPC), EC 2.1.2.3, 3.5.4.10
   H2O + IMP ⇌ 5-Formamido-1-(5-phospho-D-ribosyl)imidazole-4-carboxamide  (cytosol)
   Genes: k141_11_26
   Rhea 18445, 18446; KEGG R01127; MetaNetX MNXR100783

6. Phosphoribosylglycinamide formyltransferase (GARFT), EC 2.1.2.2
   10-Formyltetrahydrofolate + N1-(5-Phospho-D-ribosyl)glycinamide ⇌ N2-Formyl-N1-(5-phospho-D-ribosyl)glycinamide + H+ + 5,6,7,8-Tetrahydrofolate  (cytosol)
   Genes: k141_68_110 or k141_68_130
   Rhea 15053, 15054; KEGG R04325; MetaNetX MNXR99623

7. Phosphoribosylformylglycinamidine synthase (PRFGS), EC 6.3.5.3
   ATP + N2-Formyl-N1-(5-phospho-D-ribosyl)glycinamide + L-Glutamine + H2O → ADP + 2-(Formamido)-N1-(5-phospho-D-ribosyl)acetamidine + L-Glutamate + 2 H+ + Phosphate  (cytosol)
   Genes: k141_68_112
   Rhea 17129, 17130; MetaNetX MNXR138721

8. Phosphoribosylaminoimidazole synthase (PRAIS), EC 6.3.3.1
   ATP + 2-(Formamido)-N1-(5-phospho-D-ribosyl)acetamidine → ADP + 5-amino-1-(5-phospho-D-ribosyl)imidazole + H+ + Phosphate  (cytosol)
   Genes: k141_68_129 or k141_68_130
   Rhea 23032, 23033; MetaNetX MNXR138720

9. Phosphoribosylaminoimidazole carboxylase (AIRC2), EC 6.3.4.18
   5-amino-1-(5-phospho-D-ribosyl)imidazole + ATP + Bicarbonate → 5-phosphoribosyl-5-carboxyaminoimidazole + ADP + H+ + Phosphate  (cytosol)
   Genes: k141_68_136 or k141_68_137
   Rhea 19317, 19318; MetaNetX MNXR95644

10. Phosphoribosylaminoimidazole carboxylase (mutase rxn) (AIRC3), EC 5.4.99.18
   5-amino-1-(5-phospho-D-ribosyl)imidazole-4-carboxylate ⇌ 5-phosphoribosyl-5-carboxyaminoimidazole  (cytosol)
   Genes: k141_68_137
   Rhea 13193, 13194; KEGG R07405; MetaNetX MNXR95645

11. Fumarate dependent DHORD (DHORDfum), EC 1.3.98.1
   (S)-Dihydroorotate + Fumarate → Orotate + Succinate  (cytosol)
   Genes: k141_62_45
   Rhea 30059, 30060; KEGG R01867; MetaNetX MNXR97425

12. Orotate phosphoribosyltransferase (ORPT), EC 2.4.2.10
   Orotidine 5'-phosphate + Diphosphate ⇌ Orotate + 5-Phospho-alpha-D-ribose 1-diphosphate  (cytosol)
   Genes: k141_11_30 or k141_32_3
   Rhea 10380, 10381; KEGG R01870; MetaNetX MNXR102231

13. Glutamine phosphoribosyldiphosphate amidotransferase (GLUPRT), EC 2.4.2.14
   L-Glutamine + H2O + 5-Phospho-alpha-D-ribose 1-diphosphate → L-Glutamate + Diphosphate + 5-Phospho-beta-D-ribosylamine  (cytosol)
   Genes: k141_68_128
   Rhea 14905, 14906; KEGG R01072; MetaNetX MNXR100287

14. Phosphoribosylglycinamide synthase (PRAGSr), EC 6.3.4.13
   ATP + Glycine + 5-Phospho-beta-D-ribosylamine ⇌ ADP + N1-(5-Phospho-D-ribosyl)glycinamide + H+ + Phosphate  (cytosol)
   Genes: k141_68_130
   KEGG R04144; MetaNetX MNXR103139

15. GAR transformylase-T (GART), EC 2.1.2.-
   ATP + Formate + N1-(5-Phospho-D-ribosyl)glycinamide → ADP + N2-Formyl-N1-(5-phospho-D-ribosyl)glycinamide + H+ + Phosphate  (cytosol)
   Genes: k141_68_110
   Rhea 24829, 24830; KEGG R06974; MetaNetX MNXR100042

16. Aspartate carbamoyltransferase (ASPCT), EC 2.1.3.2
   L-Aspartate + Carbamoyl phosphate → N-Carbamoyl-L-aspartate + H+ + Phosphate  (cytosol)
   Genes: k141_15_60 or k141_32_9 or (k141_32_8 and k141_32_9)
   Rhea 20013, 20014; KEGG R01397; MetaNetX MNXR96080

17. Dihydroorotase (DHORTS), EC 3.5.2.3
   (S)-Dihydroorotate + H2O ⇌ N-Carbamoyl-L-aspartate + H+  (cytosol)
   Genes: k141_32_7 or k141_32_9
   Rhea 24296, 24297; KEGG R01993; MetaNetX MNXR97428

18. CTP synthase (glutamine) (CTPS2), EC 6.3.4.2
   ATP + L-Glutamine + H2O + UTP → ADP + CTP + L-Glutamate + 2 H+ + Phosphate  (cytosol)
   Genes: k141_47_97
   Rhea 26426, 26427; KEGG R00573; MetaNetX MNXR96945

19. Dihydoorotic acid dehydrogenase (quinone8) (DHORD2)
   (S)-Dihydroorotate + Ubiquinone-8 → Orotate + Ubiquinol-8  (cytosol)
   Genes: k141_32_4 or k141_62_45
   Rhea 28687, 28688; MetaNetX MNXR97418

20. Dihydroorotic acid (menaquinone-8) (DHORD5)
   (S)-Dihydroorotate + Menaquinone 8 → Menaquinol 8 + Orotate  (cytosol)
   Genes: k141_32_4 or k141_62_45 or (k141_32_4 and k141_32_5)
   Rhea 29199, 29200; MetaNetX MNXR97421

21. Dihydoorotic acid dehydrogenase  irreversible (DHORDi), EC 1.3.99.11
   (S)-Dihydroorotate + O2 → Hydrogen peroxide + Orotate  (cytosol)
   Genes: k141_32_4 and k141_32_5
   Rhea 15441, 15442; MetaNetX MNXR97426

22. IMP dehydrogenase (IMPD), EC 1.1.1.205
   H2O + IMP + NAD+ → H+ + NADH + Xanthosine 5'-phosphate  (cytosol)
   Genes: k141_49_17 or k141_9_28 or (k141_49_17 and k141_9_28)
   Rhea 11708, 11709; KEGG R01130; MetaNetX MNXR100830

23. GMP synthase (GMPS), EC 6.3.5.2
   ATP + Ammonium + Xanthosine 5'-phosphate → AMP + GMP + 2 H+ + Diphosphate  (cytosol)
   Genes: k141_47_4 or k141_69_127
   Rhea 18301, 18302; KEGG R01230; MetaNetX MNXR100383

24. Guanylate kinase  GMPdATP (GK2), EC 2.7.4.8
   DATP + GMP ⇌ DADP + GDP  (cytosol)
   Genes: k141_15_58
   MetaNetX MNXR100145

25. GMP synthase (GMPS2), EC 6.3.5.2
   ATP + L-Glutamine + H2O + Xanthosine 5'-phosphate → AMP + L-Glutamate + GMP + 2 H+ + Diphosphate  (cytosol)
   Genes: k141_47_4 or k141_69_127
   Rhea 11680, 11681; KEGG R01231; MetaNetX MNXR100384

26. Orotidine-5'-phosphate decarboxylase (OMPDC), EC 4.1.1.23
   H+ + Orotidine 5'-phosphate → CO2 + UMP  (cytosol)
   Genes: k141_32_3 or k141_32_6
   Rhea 11596, 11597; KEGG R00965; MetaNetX MNXR102190

27. Phosphoribosylaminoimidazolesuccinocarboxamide synthase (PRASCSi), EC 6.3.2.6
   5-amino-1-(5-phospho-D-ribosyl)imidazole-4-carboxylate + L-Aspartate + ATP → (S)-2-[5-Amino-1-(5-phospho-D-ribosyl)imidazole-4-carboxamido]succinate + ADP + H+ + Phosphate  (cytosol)
   Genes: k141_68_111
   Rhea 22628, 22629; KEGG R04591; MetaNetX MNXR108987

28. YUMP synthetase (YUMPS)
   Alpha-D-Ribose 5-phosphate + Uracil ⇌ H2O + Pseudouridine 5 phosphate  (cytosol)
   Genes: k141_11_23 or k141_21_64 or k141_62_3 or (k141_11_23 and k141_15_7)
   MetaNetX MNXR103310